Organism: Homo sapiens
Category: Metabolite Pathway / Metabolic

Summary
A triglyceride (TG, triacylglycerol, TAG, or triacylglyceride) is an ester derived from glycerol and three fatty acids. Triglycerides are the main constituents of body fat in humans and other animals, as well as vegetable fat. They are also present in the blood to enable the bidirectional transference of adipose fat and blood glucose from the liver, and are a major component of human skin oils. (Wikipedia) De novo biosynthesis of triglycerides is also known as the phosphatidic acid pathway, and it is mainly associated with the liver and adipose tissue. All membrane-localized enzymes are coloured dark green in the image. First, dihydroxyacetone phosphate (or glycerone phosphate) from glycolysis is used by the cytosolic enzyme glycerol-3-phosphate dehydrogenase [NAD(+)] to synthesize sn-glycerol 3-phosphate. Second, the mitochondrial outer membrane enzyme glycerol-3-phosphate acyltransferase esterifies an acyl-group to the sn-1 position of sn-glycerol 3-phosphate to form 1-acyl-sn-glycerol 3-phosphate (lysophosphatidic acid or LPA). The next three steps are localized to the endoplasmic reticulum membrane. The enzyme 1-acyl-sn-glycerol-3-phosphate acyltransferase converts LPA into phosphatidic acid (1,2-diacyl-sn-glycerol 3-phosphate) by esterifying an acyl-group to the sn-2 position of the glycerol backbone. Next, magnesium-dependent phosphatidate phosphatase catalyzes the conversion of phosphatidic acid into diacylglycerol. Last, the enzyme diacylglycerol O-acyltransferase synthesizes triacylglycerol from diacylglycerol and a fatty acyl-CoA.

Proteins
Glycerol-3-phosphate acyltransferase 1, mitochondrial (GPAM, Q9HCL2); Glycerol-3-phosphate dehydrogenase [NAD(+)], cytoplasmic (GPD1, P21695); 1-acyl-sn-glycerol-3-phosphate acyltransferase alpha (AGPAT1, Q99943); Diacylglycerol O-acyltransferase 1 (DGAT1, O75907); Phosphatidate phosphatase LPIN1 (LPIN1, Q14693)

Metabolites
Coenzyme A; DG(18:1(11Z)/18:3(9Z,12Z,15Z)/0:0); Dihydroxyacetone phosphate; Glycerol 3-phosphate; Hydrogen Ion; LPA(18:1(11Z)/0:0); NAD; NADH; PA(18:1(11Z)/18:3(9Z,12Z,15Z)); Phosphate; TG(18:1(11Z)/18:3(9Z,12Z,15Z)/18:3(9Z,12Z,15Z)); Water; alpha-Linolenoyl-CoA; cis-Vaccenoyl-CoA

Steps
1. NADH + Dihydroxyacetone phosphate + Hydrogen Ion => NAD + Glycerol 3-phosphate; catalyst: Glycerol-3-phosphate dehydrogenase [NAD(+)], cytoplasmic (GPD1)
2. Glycerol 3-phosphate + cis-Vaccenoyl-CoA => Coenzyme A + LPA(18:1(11Z)/0:0); catalyst: Glycerol-3-phosphate acyltransferase 1, mitochondrial (GPAM)
3. alpha-Linolenoyl-CoA + LPA(18:1(11Z)/0:0) => Coenzyme A + PA(18:1(11Z)/18:3(9Z,12Z,15Z)); catalyst: 1-acyl-sn-glycerol-3-phosphate acyltransferase alpha (AGPAT1)
4. Water + PA(18:1(11Z)/18:3(9Z,12Z,15Z)) => DG(18:1(11Z)/18:3(9Z,12Z,15Z)/0:0) + Phosphate; catalyst: Phosphatidate phosphatase LPIN1 (LPIN1)
5. DG(18:1(11Z)/18:3(9Z,12Z,15Z)/0:0) + alpha-Linolenoyl-CoA => Coenzyme A + TG(18:1(11Z)/18:3(9Z,12Z,15Z)/18:3(9Z,12Z,15Z)); catalyst: Diacylglycerol O-acyltransferase 1 (DGAT1)

Linked pathways
Glycolysis via Dihydroxyacetone phosphate

References
PMID 18238778, PMID 21873652, PMID 16214399, PMID 8944226, PMID 24549054, PMID 7772607, PMID 14702039, PMID 17974005

Pathway: De Novo Triacylglycerol Biosynthesis TG(18:1(11Z)/18:3(9Z,12Z,15Z)/18:3(9Z,12Z,15Z)) (SMP0022041, PW022916)